One subsystem of AGORA2 Escherichia coli DEC15E, a genome-scale metabolic model of Escherichia coli DEC15E, version 2.01: 30 reactions and 41 genes.

reaction | equation | compartment | EC | gene rule | PMID
5-dehydro-D-gluconate reductase | 5-Dehydro-D-gluconate + H+ + NADPH <-> D-gluconate + NADP+ | cytosol | 1.1.1.69 | - | -
Gluconate dehydratase | D-gluconate -> 2-Dehydro-3-deoxy-D-gluconate + H2O | cytosol | 4.2.1.39 | WP_001273741.1 | -
gluconokinase | ATP + D-gluconate -> 6-Phospho-D-gluconate + ADP + H+ | cytosol | 2.7.1.12 | (BD72_RS05285 or WP_000108330.1) or (BD72_RS05285 or WP_000108330.1) | -
6-phosphogluconate dehydratase | 6-Phospho-D-gluconate -> 2-Dehydro-3-deoxy-D-gluconate 6-phosphate + H2O | cytosol | 4.2.1.12 | 868210.3.2312_2.peg | -
2-dehydro-3-deoxy-phosphogluconate aldolase | 2-Dehydro-3-deoxy-D-gluconate 6-phosphate -> Glyceraldehyde 3-phosphate + Pyruvate | cytosol | 4.1.2.14 | - | -
2-Deoxy-D-ribose-5-phosphate acetaldehyde-lyase | 2-deoxy-D-ribose 5-phosphate(2-) <-> Acetaldehyde + Glyceraldehyde 3-phosphate | cytosol | 4.1.2.4 | BD72_RS23360 | -
Transaldolase | Glyceraldehyde 3-phosphate + Sedoheptulose 7-phosphate <-> D-Erythrose 4-phosphate + D-Fructose 6-phosphate | cytosol | 2.2.1.2 | 868210.3.109_41.peg or 868210.3.3063_41.peg | -
Sedoheptulose 1,7-bisphosphate D-glyceraldehyde-3-phosphate-lyase | Sedoheptulose 1,7-bisphosphate <-> Dihydroxyacetone phosphate + D-Erythrose 4-phosphate | cytosol | 4.1.2.13 | (BD72_RS07825 or BD72_RS28345) or BD72_RS11700 | -
Transketolase | D-Erythrose 4-phosphate + D-xylulose 5-phosphate(2-) <-> D-Fructose 6-phosphate + Glyceraldehyde 3-phosphate | cytosol | 2.2.1.1 | 868210.3.3064_42.peg or 868210.3.3590_42.peg | -
D-xylulose-5-phosphate:thiamin diphosphate glycolaldehydetransferase | H+ + Thiamine diphosphate + D-xylulose 5-phosphate(2-) <-> alpha,beta-Dihydroxyethyl-ThDP + Glyceraldehyde 3-phosphate | cytosol | - | WP_000006806.1 | -
Transketolase | alpha-D-Ribose 5-phosphate + D-xylulose 5-phosphate(2-) <-> Glyceraldehyde 3-phosphate + Sedoheptulose 7-phosphate | cytosol | 2.2.1.1 | 868210.3.3064_42.peg or 868210.3.3590_42.peg | -
ATPSedoheptulose 7-phosphate 1-phosphotransferase | ATP + Sedoheptulose 7-phosphate -> ADP + H+ + Sedoheptulose 1,7-bisphosphate | cytosol | 2.7.1.11 | BD72_RS02335 | -
Phosphogluconate Dehydrogenase | 6-Phospho-D-gluconate + NADP+ -> CO2 + NADPH + D-ribulose 5-phosphate(2-) | cytosol | 1.1.1.351, 1.1.1.44 | 868210.3.2664_18.peg | -
Ribulose 5-Phosphate 3-Epimerase | D-ribulose 5-phosphate(2-) <-> D-xylulose 5-phosphate(2-) | cytosol | 5.1.3.1 | BD72_RS05555 or WP_000816280.1 | -
Ribose-5-Phosphate Isomerase | alpha-D-Ribose 5-phosphate <-> D-ribulose 5-phosphate(2-) | cytosol | 5.3.1.6 | 868210.3.4944_40.peg | -
Deoxyribokinase | ATP + 2-deoxy-D-ribose -> 2-deoxy-D-ribose 5-phosphate(2-) + ADP + H+ | cytosol | 2.7.1.15 | WP_000621656.1 or BD72_RS03405 or WP_001300603.1 or BD72_RS18120 or WP_000350265.1 | -
2-Deoxy-D-Ribose 1-Phosphate 1, 5-Phosphomutase Ec:5.4.2.7 | 2-Deoxy-D-ribose 1-phosphate <-> 2-deoxy-D-ribose 5-phosphate(2-) | cytosol | 5.4.2.7 | (WP_000816471.1 or BD72_RS23350 or WP_000090600.1) or BD72_RS01135 | -
glucose 6-phosphate dehydrogenase | D-Glucose 6-phosphate + NADP+ -> 6-phospho-D-glucono-1,5-lactone + H+ + NADPH | cytosol | - | WP_000301727.1 or BD72_RS13465 | -
6-Phosphogluconolactonase | 6-phospho-D-glucono-1,5-lactone + H2O -> 6-Phospho-D-gluconate + H+ | cytosol | 3.1.1.31 | 868210.3.832_32.peg | -
Glucose dehydrogenase (ubiquinone-8 as acceptor), periplasmatic | D-glucose [periplasm] + H2O [periplasm] + Ubiquinone-8 [cytosol] -> D-gluconate [periplasm] + H+ [periplasm] + Ubiquinol-8 [cytosol] | several | - | - | -
beta-D-Glucose:quinone 1-oxoreductase (menaquinone) | beta D-glucose + Menaquinone 8 <-> Gluconolactone + Menaquinol 8 | cytosol | - | 868210.3.228_17.peg | -
beta-D-Glucose:quinone 1-oxoreductase (ubiquinone), irreversible | beta D-glucose + Ubiquinone-8 -> Gluconolactone + Ubiquinol-8 | cytosol | - | 868210.3.228_17.peg | -
ATP:Sedoheptulose 1-Phosphotransferase | Sedoheptulose + ATP <-> Sedoheptulose 1-phosphate + ADP + H+ | cytosol | 2.7.1.3 | BD72_RS02025 | -
L-idonate 5-dehydrogenase | 5-Dehydro-D-gluconate + H+ + NADH <-> L-Idonate + NAD+ | cytosol | 1.1.1.264 | - | -
Phosphopentomutase | alpha-D-Ribose 1-phosphate <-> alpha-D-Ribose 5-phosphate | cytosol | 5.4.2.-, 5.4.2.2, 5.4.2.7 | (WP_000090600.1 or BD72_RS23350 or WP_000816471.1) or (WP_000775799.1 or BD72_RS16110) or BD72_RS01135 | -
Phosphoribosylpyrophosphate Synthetase | ATP + alpha-D-Ribose 5-phosphate <-> AMP + H+ + 5-Phospho-alpha-D-ribose 1-diphosphate | cytosol | 2.7.6.1 | (WP_001298109.1 or BD72_RS16640) or WP_000226825.1 | -
Ribokinase | ATP + D-ribose -> ADP + H+ + alpha-D-Ribose 5-phosphate | cytosol | 2.7.1.15 | WP_000621656.1 or WP_001300603.1 or BD72_RS03405 or WP_000350265.1 or BD72_RS18120 | -
D-Ribulokinase | ATP + D-ribulose -> ADP + H+ + D-ribulose 5-phosphate(2-) | cytosol | 2.7.1.47 | (WP_000951778.1 or BD72_RS22960) or (WP_001195588.1 or BD72_RS11670) | -
L-ribulokinase (L-ribulose) | ATP + L-Ribulose -> ADP + H+ + L-Ribulose 5-phosphate | cytosol | 2.7.1.16 | BD72_RS22960 or WP_000951778.1 | -
Xylulokinase | ATP + D-xylulose -> ADP + H+ + D-xylulose 5-phosphate(2-) | cytosol | 2.7.1.17 | - | -

Genes: WP_000621656.1, BD72_RS03405, WP_001300603.1, BD72_RS18120, WP_000350265.1, BD72_RS23360, 868210.3.2312_2.peg, BD72_RS07825, BD72_RS28345, BD72_RS11700, WP_000301727.1, BD72_RS13465, WP_001273741.1, 868210.3.2664_18.peg, BD72_RS05285, WP_000108330.1, 868210.3.228_17.peg, BD72_RS02025, BD72_RS02335, 868210.3.832_32.peg, WP_000090600.1, BD72_RS23350, WP_000816471.1, WP_000775799.1, BD72_RS16110, BD72_RS01135, WP_001298109.1, BD72_RS16640, WP_000226825.1, WP_000951778.1, BD72_RS22960, WP_001195588.1, BD72_RS11670, BD72_RS05555, WP_000816280.1, 868210.3.4944_40.peg, 868210.3.109_41.peg, 868210.3.3063_41.peg, WP_000006806.1, 868210.3.3064_42.peg, 868210.3.3590_42.peg

Subsystem: Pentose phosphate pathway